Lysine biosynthesis in Helicobacter pylori oki898
Subsystem of 1382927.3 (emmamglass/Bacterial_Pathogens_GENRE_Database), a genome-scale metabolic model of Helicobacter pylori oki898. It holds 10 reactions and 11 genes.
The model file names no subsystems; reactions are grouped by the subsystem or pathway that their identifiers have in BiGG, VMH, KEGG or MetaCyc, so a group may be only a fragment of its pathway.
The model names genes by KEGG entries, such as hpyb:HPOKI102_01370. These are probably homologs, not this organism's own genes.

reaction | equation | compartment | EC | gene rule | PMID
rxn01973_c: N-Succinyl-LL-2,6-diaminoheptanedioate amidohydrolase | N-Succinyl-L-2,6-diaminopimelate + H2O <-> LL-2,6-Diaminopimelate + Succinate | cytosol | 3.5.1.18 | hpyb:HPOKI102_01370 | -
rxn27789_c: DAPE | LL-2,6-Diaminopimelate <-> meso-2,6-Diaminopimelate | cytosol | 5.1.1.7 | hpyj:HPOKI898_04185 | -
rxn02011_c: Udp-N-Acetylmuramoyl-L-Alanyl-D-Glutamate:(L)-Meso-2,6-Diaminoheptanedioate Gamma-Ligase (Adp-Forming) | meso-2,6-Diaminopimelate + UDP-N-acetylmuramoyl-L-alanyl-D-glutamate + ATP -> UDP-N-acetylmuramoyl-L-alanyl-D-gamma-glutamyl-meso-2-6-diaminopimelate + ADP + Phosphate + H+ | cytosol | 6.3.2.13 | hpyf:HPOKI422_07585 | -
rxn13914_c: UDP-N-acetylmuramoyl-L-alanyl-D-glutamyl-meso-2,6-diaminopimeloyl-D-alanyl-D-alanine synthetase | Ala-Ala + UDP-N-acetylmuramoyl-L-alanyl-D-gamma-glutamyl-meso-2-6-diaminopimelate + ATP <-> Phosphate + UDP-N-acetylmuramoyl-L-alanyl-D-glutamyl-6-carboxy-L-lysyl-D-alanyl- D-alanine + ADP + H+ | cytosol | 6.3.2.10, 6.3.2.15 | slac:SKTS_14590 or hpyj:HPOKI898_03350 or hmo:HM1_1592 | -
rxn27788_c: DAP-decarboxylase | H+ + meso-2,6-Diaminopimelate -> CO2 + L-Lysine | cytosol | 4.1.1.20 | hpyb:HPOKI102_01755 | -
rxn00510_c: N6-(L-1,3-Dicarboxypropyl)-L-Lysine:Nad+ Oxidoreductase (L-Lysine-Forming) | Saccharopine + H2O + NAD <-> NADH + 2-Oxoglutarate + L-Lysine + H+ | cytosol | 1.5.1.7 | hpyb:HPOKI102_07615 | -
rxn03087_c: N-Succinyl-L-2,6-Diaminoheptanedioate:2-Oxoglutarate Amino-Transferase | 2-Oxoglutarate + N-Succinyl-L-2,6-diaminopimelate <-> N-Succinyl-L-2-amino-6-oxopimelate + L-Glutamate | cytosol | 2.6.1.17 | hcl:NCTC13205_00032 | -
rxn03031_c: Succinyl-Coa:2,3,4,5-Tetrahydropyridine-2,6-Dicarboxylate N-Succinyltransferase | H2O + Succinyl-CoA + tetrahydrodipicolinate <-> N-Succinyl-L-2-amino-6-oxopimelate + CoA | cytosol | 2.3.1.117 | hpyc:HPOKI112_03915 | -
rxn27816_c: (S)-2,3,4,5-tetrahydropyridine-2,6-dicarboxylate:NAD(P)+ oxidoreductase | tetrahydrodipicolinate + NAD <-> Dihydrodipicolinate + NADH + H+ | cytosol | 1.3.1.26 | hpyc:HPOKI112_04525 | -
rxn27815_c: (S)-2,3,4,5-tetrahydropyridine-2,6-dicarboxylate:NAD(P)+ oxidoreductase | NADP + tetrahydrodipicolinate <-> NADPH + H+ + Dihydrodipicolinate | cytosol | 1.3.1.26 | hpyc:HPOKI112_04525 | -